L-leucine biosynthesis in an organism or community that the file does not name
Subsystem of GCA_029023865.1 (dienerlab/2026_strain_course), a genome-scale metabolic model of an organism or community that the file does not name. It holds 11 reactions and 5 genes.

- NAD + D-erythro-3-Methylmalate → CO2 + NADH + 2-Oxobutyrate in the cytosol. (2R,3S)-3-methylmalate:NAD+ oxidoreductase (EC 1.1.1.85), encoded by CP118969_1_1217.
- 2-Oxoglutarate + L-Leucine ⇌ L-Glutamate + 4MOP in the cytosol. L-Leucine:2-oxoglutarate aminotransferase (EC 2.6.1.42), encoded by CP118969_1_1305.
- 2-Oxoglutarate + L-Valine ⇌ L-Glutamate + 3-Methyl-2-oxobutanoate in the cytosol. L-Valine:2-oxoglutarate aminotransferase (EC 2.6.1.42), encoded by CP118969_1_1305.
- 2-Oxoglutarate + L-Isoleucine ⇌ L-Glutamate + 3MOP in the cytosol. L-Isoleucine:2-oxoglutarate aminotransferase (EC 2.6.1.42), encoded by CP118969_1_1305.
- H2O + Acetyl-CoA + 3-Methyl-2-oxobutanoate → H+ + CoA + 2-Isopropylmalate in the cytosol. acetyl-CoA:3-methyl-2-oxobutanoate C-acetyltransferase (thioester-hydrolysing, carboxymethyl-forming) (EC 2.3.3.13), encoded by CP118969_1_1216.
- 2-Isopropylmalate ⇌ H2O + 2-Isopropylmaleate in the cytosol. 2-Isopropylmalate hydro-lyase (EC 4.2.1.33), encoded by CP118969_1_1218 and CP118969_1_1219.
- 3-Isopropylmalate ⇌ H2O + 2-Isopropylmaleate in the cytosol. 3-Isopropylmalate hydro-lyase (EC 4.2.1.33), encoded by CP118969_1_1218 and CP118969_1_1219.
- 2-Isopropylmalate ⇌ 3-Isopropylmalate in the cytosol. 3-isopropylmalate dehydratase (EC 4.2.1.33), encoded by CP118969_1_1218 and CP118969_1_1219.
- NAD + 3-Isopropylmalate ⇌ H+ + NADH + 2-isopropyl-3-oxosuccinate in the cytosol. 3-Isopropylmalate:NAD+ oxidoreductase (EC 1.1.1.85), encoded by CP118969_1_1217.
- H+ + 2-isopropyl-3-oxosuccinate → CO2 + 4MOP in the cytosol. 2-Oxo-4-methyl-3-carboxypentanoate decarboxylation (EC 1.1.1.85), no gene assigned.
- NAD + 3-Isopropylmalate → CO2 + NADH + 4MOP in the cytosol. 3-isopropylmalate dehydrogenase (EC 1.1.1.85), encoded by CP118969_1_1217.

Genes: CP118969_1_1217, CP118969_1_1305, CP118969_1_1216, CP118969_1_1218, CP118969_1_1219